Cardiolipin Biosynthesis CL(a-13:0/i-17:0/i-13:0/i-14:0)[rac] (PW470365)

Organism: Homo sapiens
Category: Metabolic

Summary
Cardiolipin (CL) is an important component of the inner mitochondrial membrane where it constitutes about 20% of the total lipid composition. It is essential for the optimal function of numerous enzymes that are involved in mitochondrial energy metabolism (Wikipedia). Cardiolipin biosynthesis occurs mainly in the mitochondria, but there also exists an alternative synthesis route for CDP-diacylglycerol that takes place in the endoplasmic reticulum. This second route may supplement this pathway. All membrane-localized enzymes are coloured dark green in the image. First, dihydroxyacetone phosphate (or glycerone phosphate) from glycolysis is used by the cytosolic enzyme glycerol-3-phosphate dehydrogenase [NAD(+)] to synthesize sn-glycerol 3-phosphate. Second, the mitochondrial outer membrane enzyme glycerol-3-phosphate acyltransferase esterifies an acyl-group to the sn-1 position of sn-glycerol 3-phosphate to form 1-acyl-sn-glycerol 3-phosphate (lysophosphatidic acid or LPA). Third, the enzyme 1-acyl-sn-glycerol-3-phosphate acyltransferase converts LPA into phosphatidic acid (PA or 1,2-diacyl-sn-glycerol 3-phosphate) by esterifying an acyl-group to the sn-2 position of the glycerol backbone. PA is then transferred to the inner mitochondrial membrane to continue cardiolipin synthesis. Fourth, magnesium-dependent phosphatidate cytidylyltransferase catalyzes the conversion of PA into CDP-diacylglycerol. Fifth, CDP-diacylglycerol--glycerol-3-phosphate 3-phosphatidyltransferase synthesizes phosphatidylglycerophosphate (PGP). Sixth, phosphatidylglycerophosphatase and protein-tyrosine phosphatase dephosphorylates PGP to form phosphatidylglycerol (PG). Last, cardiolipin synthase catalyzes the synthesis of cardiolipin by transferring a phosphatidyl group from a second CDP-diacylglycerol to PG. It requires a divalent metal cation cofactor.

Proteins
Glycerol-3-phosphate dehydrogenase [NAD(+)], cytoplasmic (GPD1, P21695); 1-Acyl-sn-glycerol-3-phosphate acyltransferase epsilon (AGPAT5, Q9NUQ2); Phosphatidate cytidylyltransferase 2 (CDS2, O95674); CDP-diacylglycerol--glycerol-3-phosphate 3-phosphatidyltransferase, mitochondrial (PGS1, Q32NB8); Phosphatidylglycerophosphatase and protein-tyrosine phosphatase 1 (PTPMT1, Q8WUK0); Cardiolipin synthase (CRLS1, Q9UJA2); Glycerol-3-phosphate acyltransferase

Genes in the diagram
GPAM

Metabolites
Anteisotridecanoyl-CoA; CDP-DG(a-13:0/i-17:0); CDP-DG(i-13:0/i-14:0); Coenzyme A; Cytidine monophosphate; Cytidine triphosphate; Dihydroxyacetone phosphate; Glycerol 3-phosphate; Hydrogen Ion; Isoheptadecanoyl-CoA; LysoPA(a-13:0/0:0); NAD; NADH; PA(a-13:0/i-17:0); PG(16:0/16:0); PGP(a-13:0/i-17:0); Phosphate; Pyrophosphate; Water

Reactions among these elements
1. Dihydroxyacetone phosphate + NADH => Glycerol 3-phosphate + NAD; enzyme: Glycerol-3-phosphate dehydrogenase [NAD(+)], cytoplasmic (GPD1)
2. Anteisotridecanoyl-CoA + Glycerol 3-phosphate => Coenzyme A + LysoPA(a-13:0/0:0); enzyme: Glycerol-3-phosphate acyltransferase (GPAM)
3. LysoPA(a-13:0/0:0) + Isoheptadecanoyl-CoA => PA(a-13:0/i-17:0) + Coenzyme A; enzyme: 1-Acyl-sn-glycerol-3-phosphate acyltransferase epsilon (AGPAT5)
4. Cytidine triphosphate + PA(a-13:0/i-17:0) => Pyrophosphate + CDP-DG(a-13:0/i-17:0); enzyme: Phosphatidate cytidylyltransferase 2 (CDS2)
5. CDP-DG(a-13:0/i-17:0) + Glycerol 3-phosphate => PGP(a-13:0/i-17:0) + Cytidine monophosphate; enzyme: CDP-diacylglycerol--glycerol-3-phosphate 3-phosphatidyltransferase, mitochondrial (PGS1)

References
PMID 16678169, PMID 21173190, PMID 22409430, PMID 16460752